S85_minglc_871_04-11-2021 (andreas-wagner-uzh/community-assembly-2022), a genome-scale metabolic model of an organism or community that the file does not name: subsystems with one or two reactions
The model file names no subsystems; reactions are grouped by the subsystem or pathway that their identifiers have in BiGG, VMH, KEGG or MetaCyc, so a group may be only a fragment of its pathway.

L-glutamate degradation V (via hydroxyglutarate)
- NAD + 2-Hydroxyglutarate ⇌ NADH + 2-Oxoglutarate + H+ in the cytosol. (S)-alpha-hydroxyglutarate dehydrogenase, no gene assigned.

Synthesis and degradation of ketone bodies
- H2O + Acetyl-CoA + aacoa → CoA + HMG-CoA in the cytosol. (S)-3-Hydroxy-3-methylglutaryl-CoA acetoacetyl-CoA-lyase, no gene assigned.

Steroid hormone biosynthesis
- H2O + Estrone 3-sulfate → Sulfate + Estrone in the cytosol. Estrone 3-sulfate sulfohydrolase, no gene assigned.
- H2O + Dehydroepiandrosterone sulfate → Sulfate + DHA in the cytosol. 3beta-Hydroxyandrost-5-en-17-one 3-sulfate sulfohydrolase, no gene assigned.

adenosylcobalamin biosynthesis II (aerobic)
- S-Adenosyl-L-methionine + UroporphyrinogenIII ⇌ S-Adenosyl-homocysteine + Precorrin 1 in the cytosol. S-adenosyl-L-methionine:uroporphyrinogen-III C-methyltransferase, no gene assigned.
- S-Adenosyl-L-methionine + Precorrin 1 ⇌ S-Adenosyl-homocysteine + dscl in the cytosol. S-adenosyl-L-methionine:precorrin-1 C-methyltransferase, no gene assigned.

Chloroalkane and chloroalkene degradation
- NAD + CoA + Ethylene oxide → NADH + Acetyl-CoA + H+ in the cytosol. rxn03653, no gene assigned.

L-cysteine biosynthesis III (from L-homocysteine)
- (2R)-2-azaniumyl-4-{[(2R)-2-azaniumyl-2-carboxylatoethyl]sulfanyl}butanoate ⇌ L-Cysteine + 2-Aminobut-2-enoate in the cytosol. L-cystathionine cysteine-lyase, no gene assigned.

sulfide oxidation III (persulfide dioxygenase)
- H2O + O2 + S-Sulfanylglutathione ⇌ GSH + Sulfite in the cytosol. S-sulfanylglutathione:oxygen oxidoreductase, no gene assigned.

Steroid biosynthesis
- 2 Farnesyldiphosphate → PPi + Presqualene diphosphate in the cytosol. Farnesyl-diphosphate:farnesyl-diphosphate farnesyltransferase, no gene assigned.
- NADH + H+ + Provitamin D3 → NAD + Cholesterol in the cytosol. Cholesterol:NAD+ delta7-oxidoreductase, no gene assigned.

sulfur oxidation II (Fe+3-dependent)
- GSH + S ⇌ S-Sulfanylglutathione in the cytosol. R08677, no gene assigned.

Styrene degradation
- NADH + O2 + H+ + 2-Hydroxyphenylacetate → H2O + NAD + Homogentisate in the cytosol. rxn03750, no gene assigned.
- H2O + Benzyl cyanide → 2-Phenylacetamide in the cytosol. 2-phenylacetamide hydro-lyase (nitrile-forming), no gene assigned.

Sulfur metabolism
- APS + fadh2 → FAD + AMP + Sulfite in the cytosol. AMP,sulfite:(FAD) oxidoreductase, no gene assigned.
- H2O + Homocysteine ⇌ NH3 + 2-Oxobutyrate + H2S in the cytosol. L-Homocysteine hydrogen-sulfide-lyase (deaminating), no gene assigned.

L-lysine degradation VI
- 2-Oxoglutarate + L-Lysine ⇌ L-Glutamate + Allysine in the cytosol. L-Lysine:2-oxoglutarate 6-aminotransferase, no gene assigned.

Citrate cycle (TCA cycle)
- NAD + icit ⇌ NADH + CO2 + 2-Oxoglutarate + H+ in the cytosol. Isocitrate:NAD+ oxidoreductase (decarboxylating), no gene assigned.
- Oxalosuccinate ⇌ CO2 + 2-Oxoglutarate in the cytosol. Oxalosuccinate:NADP+ oxidoreductase (decarboxylating), no gene assigned.

oxalate biosynthesis
- H2O + Oxaloacetate ⇌ Acetate + oxa in the cytosol. Oxaloacetate acetylhydrolase, no gene assigned.

Galactose metabolism
- ITP + tag6p-D ⇌ IDP + D-Tagatose 1,6-biphosphate in the cytosol. ITP:D-Tagatose 6-phosphate 1-phosphotransferase, no gene assigned.
- CTP + tag6p-D ⇌ cdp + D-Tagatose 1,6-biphosphate in the cytosol. CTP:D-Tagatose 6-phosphate 1-phosphotransferase, no gene assigned.

C5-Branched dibasic acid metabolism
- Succinyl-CoA + Itaconate ⇌ Succinate + Itaconyl-CoA in the cytosol. Succinyl-CoA:citramalate CoA-transferase, no gene assigned.
- H2O + 4-Methylene-L-glutamine ⇌ NH3 + 4-Methylene-L-glutamate in the cytosol. 4-Methylene-L-glutamine amidohydrolase, no gene assigned.

rubber biosynthesis
- ipdp + Farnesyldiphosphate → PPi + trans,trans,cis-Geranylgeranyl diphosphate in the cytosol. Farnesyl diphosphate:Isopentenyl diphosphate farnesyl transferase, no gene assigned.

Riboflavin metabolism
- H2O + FAD → AMP + fmn in the cytosol. FAD nucleotidohydrolase, no gene assigned.
- H2O + fmn → Phosphate + Riboflavin in the cytosol. Riboflavin-5-phosphate phosphohydrolase (acid optimum), no gene assigned.

Terpenoid backbone biosynthesis
- 2 NADPH + 2 H+ + HMG-CoA → 2 NADP + CoA + Mevalonic acid in the cytosol. (R)-Mevalonate:NADP+ oxidoreductase (CoA acylating), no gene assigned.
- ipdp + Geranyldiphosphate → PPi + (2Z,6E)-Farnesyl diphosphate in the cytosol. Z-farnesyl diphosphate synthase, no gene assigned.

pyruvate fermentation to ethanol II
- Pyruvate ⇌ CO2 + Acetaldehyde in the cytosol. Pyruvate carboxy-lyase, no gene assigned.

bile acid biosynthesis, neutral pathway
- H2O + NAD + 3alpha,7alpha,12alpha-Trihydroxy-5beta-cholestan-26-al ⇌ NADH + H+ + 3alpha,7alpha,12alpha-Trihydroxy-5beta-cholestanate in the cytosol. 3alpha,7alpha,12alpha-Trihydroxy-5beta-cholestan-26-al:NAD+, no gene assigned.

Glutathione metabolism
- NADPH + H+ + TSST → NADP + TSH in the cytosol. NADPH:trypanathione oxidoreductase, no gene assigned.

Retinol metabolism
- NADP + 9-cis-Retinol ⇌ NADPH + H+ + 9-cis-Retinal in the cytosol. rxn11894, no gene assigned.

Porphyrin and chlorophyll metabolism
- H2O + 4 ppbng → 4 NH3 + Hydroxymethylbilane in the cytosol. Porphobilinogen ammonia-lyase (polymerizing), no gene assigned.
- O2 + 2 Bilirubin → 2 H2O + 2 Biliverdin in the cytosol. Bilirubin:oxygen oxidoreductase, no gene assigned.

Isoflavonoid biosynthesis
- NADPH + O2 + H+ + Liquiritigenin → H2O + NADP + 2,7,4'-Trihydroxyisoflavanone in the cytosol. liquiritigenin,NADPH:oxygen oxidoreductase (isoflavanone-forming), no gene assigned.
- 2-Hydroxy-2,3-dihydrogenistein → H2O + Genistein in the cytosol. 2-hydroxy-2,3-dihydrogenistein hydro-lyase (genistein-forming), no gene assigned.

Ubiquinone and other terpenoid-quinone biosynthesis
- NADPH + O2 + H+ + 2-Octaprenylphenol → H2O + NADP + 2-Octaprenyl-6-hydroxyphenol in the cytosol. rxn03394, no gene assigned.

Butirosin and neomycin biosynthesis
- NADP + fmnh2 ⇌ NADPH + fmn + H+ in the cytosol. FMNH2:NADP+ oxidoreductase, no gene assigned.

Nicotinate and nicotinamide metabolism
- H2O + Maleamate → NH3 + Maleate in the cytosol. Pyrazinamidase, no gene assigned.
- H2O + ATP + L-Glutamine + dnad → NAD + PPi + AMP + L-Glutamate in the cytosol. Deamido-NAD+:L-glutamine amido-ligase (AMP-forming), no gene assigned.

Fatty acid elongation
- NADPH + H+ + hdcoa → NADP + Palmitoyl-CoA in the cytosol. trans-Hexadec-2-enoyl-CoA reductase, no gene assigned.

Carbon fixation pathways in prokaryotes
- Succinyl-CoA + L-Malate ⇌ Succinate + Malyl-CoA in the cytosol. rxn00286, no gene assigned.
- NAD + Succinate ⇌ NADH + H+ + fum in the cytosol. succinate:NAD+ oxidoreductase, no gene assigned.

Phosphonate and phosphinate metabolism
- H2O2 + Ciliatine → Phosphate + etha in the cytosol. rxn02962, no gene assigned.
- 3-Phosphonopyruvate → CO2 + Phosphonoacetaldehyde in the cytosol. 3-phosphonopyruvate carboxy-lyase, no gene assigned.

Carbon fixation in photosynthetic organisms
- Phosphate + D-fructose-6-phosphate → H2O + actp + D-Erythrose4-phosphate in the cytosol. D-Fructose-6-phosphate D-erythrose-4-phosphate-lyase, no gene assigned.
- Glycerone-phosphate + D-Erythrose4-phosphate → s17bp in the cytosol. Sedoheptulose 1,7-bisphosphate D-glyceraldehyde-3-phosphate-lyase, no gene assigned.

L-idonate degradation
- NAD + glcn ⇌ NADH + H+ + 5dglcn in the cytosol. D-Gluconate:NAD+ 5-oxidoreductase, no gene assigned.

Vitamin B6 metabolism
- 2-Oxoglutarate + pyam5p ⇌ Pyridoxal phosphate + glu-D in the cytosol. Pyridoxamine-5'-phosphate:2-oxoglutarate aminotransferase, no gene assigned.
- H2O + O2 + pyam5p → NH3 + Pyridoxal phosphate + H2O2 in the cytosol. Pyridoxamine-5'-phosphate:oxygen oxidoreductase (deaminating), no gene assigned.

Arachidonic acid metabolism
- O2 + Arachidonate → 5(S)-HPETE in the cytosol. Arachidonate:oxygen 5-oxidoreductase, no gene assigned.

alliin metabolism
- H2O + Dehydroalanine ⇌ NH3 + Pyruvate in the cytosol. 2-Aminoacrylate aminohydrolase, no gene assigned.

propene degradation
- 2-(R)-Hydroxypropyl-CoM ⇌ CoM + (R)-1,2-Epoxypropane in the cytosol. (R)-2-hydroxypropyl-CoM:2-mercaptoethanesulfonate lyase, no gene assigned.

L-proline biosynthesis II (from arginine)
- H2O + citr-L ⇌ CO2 + NH3 + Ornithine in the cytosol. L-Citrulline N5-carbamoyldihydrolase, no gene assigned.

Polycyclic aromatic hydrocarbon degradation
- NAD + Terephthalate-1,2-cis-dihydrodiol → NADH + CO2 + H+ + Protocatechuate in the cytosol. (3S,4R)-3,4-dihydroxycyclohexa-1,5-diene-1,4-dicarboxylate:NAD+, no gene assigned.
- O2 + 1-Hydroxy-2-naphthoate → cis-2'-Carboxybenzalpyruvate in the cytosol. 1-hydroxy-2-naphthoate:oxygen 1,2-oxidoreductase (decyclizing), no gene assigned.

Streptomycin biosynthesis
- dtdpglu → H2O + dTDP-4-oxo-6-deoxy-D-glucose in the cytosol. dTDPglucose 4,6-hydro-lyase, no gene assigned.
- dTDP-4-oxo-6-deoxy-D-glucose → dtdp4d6dm in the cytosol. dTDP-4-dehydro-6-deoxy-D-glucose 3,5-epimerase, no gene assigned.

tetrahydropteridine recycling
- NAD + thptdn ⇌ NADH + H+ + dhptdn in the cytosol. 5,6,7,8-tetrahydropteridine:NADH+ oxidoreductase, no gene assigned.

unsaturated, even numbered fatty acid beta-oxidation
- H2O + b2coa ⇌ 3-Hydroxybutanoyl-CoA in the cytosol. rxn03874, no gene assigned.

mannitol biosynthesis
- NADP + mnl1p ⇌ NADPH + H+ + man6p in the cytosol. D-mannitol-1-phosphate:NADP+ 6-oxidoreductase, no gene assigned.

trehalose degradation V
- Phosphate + tre ⇌ Glucose-1-phosphate + ALPHA-D-GLUCOSE in the cytosol. alpha,alpha-trehalose:phosphate alpha-D-glucosyltransferase, no gene assigned.

Chlorocyclohexane and chlorobenzene degradation
- 3-Chloro-cis,cis-muconate → 2-Chloro-5-oxo-2,5-dihydrofuran-2-acetate in the cytosol. 2-Chloro-2,5-dihydro-5-oxofuran-2-acetate lyase (decyclizing), no gene assigned.

Carotenoid biosynthesis
- NADPH + O2 + H+ + Antheraxanthin → H2O + NADP + Violaxanthin in the cytosol. zeaxanthin,NAD(P)H:oxygen oxidoreductase, no gene assigned.

beta-Alanine metabolism
- 2-Oxoglutarate + ala-B ⇌ L-Glutamate + 3-Oxopropanoate in the cytosol. 3-Aminopropanoate:2-oxoglutarate aminotransferase, no gene assigned.
- H2O + O2 + 1,3-Propanediamine → NH3 + H2O2 + 3-Aminopropanal in the cytosol. 1,3-Diaminopropane:oxygen oxidoreductase (deaminating), no gene assigned.

Isoquinoline alkaloid biosynthesis
- O2 + L-Tyrosine + Tetrahydrobiopterin → L-Dopa + 4a-Hydroxytetrahydrobiopterin in the cytosol. L-tyrosine,tetrahydrobiopterin:oxygen, no gene assigned.

Nitrogen metabolism
- NADH + H+ + no3 → H2O + NAD + no2 in the cytosol. NADH:nitrate oxidoreductase, no gene assigned.

L-methionine degradation II
- L-Methionine ⇌ MTTL + 2-Aminobut-2-enoate in the cytosol. L-methionine methanethiol-lyase, no gene assigned.

Glycerolipid metabolism
- H2O + NAD + glyald ⇌ NADH + H+ + glyc-R in the cytosol. D-Glyceraldehyde:NAD+ oxidoreductase, no gene assigned.

Spodoptera littoralis pheromone biosynthesis
- NADPH + O2 + H+ + tdcoa ⇌ 2 H2O + NADP + (11E)-Tetradecenoyl-CoA in the cytosol. n-tetradecanoyl-CoA,NADPH:O2 oxidoreductase [11-(E) desaturating], no gene assigned.

erythro-tetrahydrobiopterin biosynthesis I
- 2 NADP + Tetrahydrobiopterin ⇌ 2 NADPH + 2 H+ + 6-Pyruvoyltetrahydropterin in the cytosol. rxn11742, no gene assigned.

Biosynthesis of unsaturated fatty acids
- H2O + Arachidonyl-CoA → CoA + Arachidonate in the cytosol. rxn11718, no gene assigned.